Haemophilus influenzae Rd KW20 SEED model (ModelSEED/ProjectNotebooks): L-fucose utilization
Organism: Haemophilus influenzae Rd KW20
3 reactions and 3 genes.

- L-Fucose <-> L-Fuculose in the cytosol. L-Fucose ketol-isomerase (EC 5.3.1.25), encoded by peg.583.
- ATP + L-Fuculose <-> ADP + L-Fuculose1-phosphate in the cytosol. ATP:L-fuculose 1-phosphotransferase (EC 2.7.1.51), encoded by peg.582.
- L-Fuculose1-phosphate <-> Glycerone-phosphate + L-Lactaldehyde in the cytosol. L-Fuculose-1-phosphate lactaldehyde-lyase (EC 4.1.2.17), encoded by peg.580.